Primary bile acid biosynthesis in Amylolactobacillus amylophilus DSM 20533 = JCM 1125
Subsystem of Lactobacillus amylophilus DSM 20533 = JCM 1125 (Tjmoutinho/Lactobacillus), a genome-scale metabolic model of Amylolactobacillus amylophilus DSM 20533 = JCM 1125. It holds 6 reactions and 2 genes.
The model file names no subsystems; reactions are grouped by the subsystem or pathway that their identifiers have in BiGG, VMH, KEGG or MetaCyc, so a group may be only a fragment of its pathway.

- H2O + Taurochenodeoxycholate ⇌ Taurine + Chenodiol in the cytosol. chenodeoxycholoyltaurine amidohydrolase (EC 3.5.1.24, 3.5.1.74), encoded by 1423721_._4_._peg_._1201.
- H2O + Taurocholate ⇌ Taurine + Cholate in the cytosol. Taurocholate amidohydrolase (EC 3.5.1.24), encoded by 1423721_._4_._peg_._1201.
- H2O + Glycocholate ⇌ Glycine + Cholate in the cytosol. Glycocholate amidohydrolase (EC 3.5.1.24), encoded by 1423721_._4_._peg_._1201.
- H2O + Glycochenodeoxycholate ⇌ Glycine + Chenodiol in the cytosol. Glycochenodeoxycholate amidohydrolase (EC 3.5.1.24), encoded by 1423721_._4_._peg_._1201.
- Propionyl-CoA + Choloyl-CoA ⇌ CoA + 3alpha,7alpha,12alpha-Trihydroxy-5beta-24-oxocholestanoyl-CoA in the cytosol. 3alpha,7alpha,12alpha-trihydroxy-5beta-cholanoyl-CoA:propanoyl-CoA C-acyltransferase (EC 2.3.1.176), encoded by 1423721_._4_._peg_._12.
- Propionyl-CoA + Chenodeoxycholoyl-CoA ⇌ CoA + 3alpha,7alpha-Dihydroxy-5beta-24-oxocholestanoyl-CoA in the cytosol. Propanoyl-CoA:acetyl-CoA C-acyltransferase (EC 2.3.1.176), encoded by 1423721_._4_._peg_._12.

Genes: 1423721_._4_._peg_._1201, 1423721_._4_._peg_._12